Pentose and glucuronate interconversions in Enterococcus faecium UAA719
Subsystem of AGORA2 Enterococcus faecium UAA719, a genome-scale metabolic model of Enterococcus faecium UAA719, version 2.01. It holds 11 reactions and 11 genes.

- L-arabinitol + NADP+ ⇌ L-arabinose + H+ + NADPH in the cytosol. L-arabinitol:NADP oxidoreductase (EC 1.1.1.21), encoded by SK7_RS07475. MetaNetX MNXR757.
- L-arabinose ⇌ L-Ribulose in the cytosol. L-arabinose isomerase (EC 5.3.1.4), encoded by SK7_RS10660. MetaNetX MNXR5440.
- D-glucuronate ⇌ D-Fructuronate in the cytosol. glucuronate isomerase (D-glucuronate) (EC 5.3.1.12), encoded by SK7_RS16435. MetaNetX MNXR2849.
- D-Mannonate + NAD+ ⇌ D-Fructuronate + H+ + NADH in the cytosol. Mannonate oxidoreductase (EC 1.1.1.57), encoded by SK7_RS05710. MetaNetX MNXR3421.
- D-Galacturonate ⇌ D-Tagaturonate in the cytosol. glucuronate isomerase (D-galacturonate) (EC 5.3.1.12), encoded by SK7_RS16435. MetaNetX MNXR84894.
- D-Altronate + NAD+ ⇌ H+ + NADH + D-Tagaturonate in the cytosol. tagaturonate reductase (EC 1.1.1.58), encoded by SK7_RS16445. MetaNetX MNXR4977.
- D-Mannonate → 2-Dehydro-3-deoxy-D-gluconate + H2O in the cytosol. D-mannonate hydrolyase (EC 4.2.1.8), encoded by SK7_RS05715. MetaNetX MNXR3617.
- 2-Dehydro-3-deoxy-D-gluconate + ATP → 2-Dehydro-3-deoxy-D-gluconate 6-phosphate + ADP + H+ in the cytosol. 2-dehydro-3-deoxygluconokinase (EC 2.7.1.178, 2.7.1.45), encoded by SK7_RS04675.
- L-Ribulose 5-phosphate ⇌ L-Xylulose 5-phosphate in the cytosol. L-ribulose-5-phosphate 3-epimerase (EC 5.1.3.22, 5.-.-.-), encoded by 1157457.3.2638_38.peg. MetaNetX MNXR5347.
- L-Ribulose 5-phosphate ⇌ D-xylulose 5-phosphate(2-) in the cytosol. L-ribulose-phosphate 4-epimerase (EC 5.1.3.4), encoded by SK7_RS10665 or SK7_RS07585. MetaNetX MNXR4588.
- ATP + L-xylulose ⇌ ADP + H+ + L-Xylulose 1-phosphate in the cytosol. Rhamnulokinase (EC 2.7.1.5), encoded by SK7_RS04640. MetaNetX MNXR73818.

Genes: SK7_RS07475, SK7_RS10660, SK7_RS04675, SK7_RS16435, SK7_RS05710, SK7_RS05715, 1157457.3.2638_38.peg, SK7_RS10665, SK7_RS07585, SK7_RS04640, SK7_RS16445